A KEGG organism pathway
Organism: Hydrogenophaga sp. RAC07 (Prokaryotes > Bacteria > Betaproteobacteria > Hydrogenophaga)
Derived from the reference map by orthology, which does not show that the pathway is active here.
Only part of this genome's gene assignments is listed here. (part 3 of 3)

[Further reactions]
* Pyridoxamine <=> Pyridoxal. Pyridoxamine + H2O + Oxygen <=> Pyridoxal + Ammonia + Hydrogen peroxide (R01710, EC 1.4.3.5). Catalysed by pyridoxamine 5'-phosphate oxidase: BSY239_1462, pdxH (BSY239_2425).
* Pyridoxine <=> Pyridoxal. Pyridoxine + Oxygen <=> Pyridoxal + Hydrogen peroxide (R01711, EC 1.4.3.5). Catalysed by pyridoxamine 5'-phosphate oxidase: BSY239_1462, pdxH.
* L-Homoserine <=> O-Phospho-L-homoserine. ATP + L-Homoserine <=> ADP + O-Phospho-L-homoserine (R01771, EC 2.7.1.39). Catalysed by homoserine kinase type II: thrB (BSY239_883).
* O-Phospho-L-homoserine <=> L-Threonine. O-Phospho-L-homoserine + H2O <=> L-Threonine + Orthophosphate (R01466, EC 4.2.3.1). Catalysed by threonine synthase: thrC (BSY239_2049).
* L-Threonine <=> Glycine. L-Threonine <=> Glycine + Acetaldehyde (R00751, EC 4.1.2.48). Catalysed by threonine aldolase: BSY239_3715.
* L-Homoserine <=> L-Aspartate 4-semialdehyde. L-Homoserine + NAD+ <=> L-Aspartate 4-semialdehyde + NADH + H+ (R01773, EC 1.1.1.3). Catalysed by homoserine dehydrogenase: BSY239_2050.
* L-Homoserine <=> L-Aspartate 4-semialdehyde. L-Homoserine + NADP+ <=> L-Aspartate 4-semialdehyde + NADPH + H+ (R01775, EC 1.1.1.3). Catalysed by homoserine dehydrogenase: BSY239_2050.
* L-Homoserine <=> O-Succinyl-L-homoserine. Succinyl-CoA + L-Homoserine <=> CoA + O-Succinyl-L-homoserine (R01777, EC 2.3.1.46). Catalysed by homoserine O-acetyltransferase/O-succinyltransferase: metX (BSY239_4140).
* L-Rhamnonate <=> 2-Dehydro-3-deoxy-L-rhamnonate. L-Rhamnonate <=> 2-Dehydro-3-deoxy-L-rhamnonate + H2O (R03774, EC 4.2.1.90). Catalysed by L-rhamnonate dehydratase: BSY239_526.
* (4R,7R)-4-Isopropenyl-7-methyl-2-oxo-oxepanone <=> (3R)-6-Hydroxy-3-isopropenyl-heptanoate. (4R,7R)-4-Isopropenyl-7-methyl-2-oxo-oxepanone + H2O <=> (3R)-6-Hydroxy-3-isopropenyl-heptanoate (R06390, EC 3.1.1.83). Catalysed by epsilon-lactone hydrolase: BSY239_2151.
* epsilon-Caprolactone <=> 6-Hydroxyhexanoic acid. epsilon-Caprolactone + H2O <=> 6-Hydroxyhexanoic acid (R03751, EC 3.1.1.83). Catalysed by epsilon-lactone hydrolase: BSY239_2151.
* N-Succinyl-LL-2,6-diaminoheptanedioate <=> LL-2,6-Diaminoheptanedioate. N-Succinyl-LL-2,6-diaminoheptanedioate + H2O <=> Succinate + LL-2,6-Diaminoheptanedioate (R02734, EC 3.5.1.18). Catalysed by succinyl-diaminopimelate desuccinylase: dapE (BSY239_1788), BSY239_2549.
* LL-2,6-Diaminoheptanedioate <=> meso-2,6-Diaminoheptanedioate (R02735, EC 5.1.1.7). Catalysed by diaminopimelate epimerase: dapF (BSY239_386).
* meso-2,6-Diaminoheptanedioate <=> L-Lysine. meso-2,6-Diaminoheptanedioate <=> L-Lysine + CO2 (R00451, EC 4.1.1.20). Catalysed by diaminopimelate decarboxylase: BSY239_1542, lysA (BSY239_3110).
* Vanillate <=> 3,4-Dihydroxybenzoate. Vanillate + Oxygen + NADH + H+ <=> 3,4-Dihydroxybenzoate + NAD+ + H2O + Formaldehyde (R05274, EC 1.14.13.82). Catalysed by vanillate monooxygenase: BSY239_1252, BSY239_2692.
* Vanillate <=> 5-Carboxyvanillic acid. 5-Carboxyvanillic acid <=> Vanillate + CO2 (R09278). Catalysed by 5-carboxyvanillate decarboxylase: BSY239_2042.
* 2-Carboxy-2,5-dihydro-5-oxofuran-2-acetate <=> 2-Oxo-2,3-dihydrofuran-5-acetate. 2-Carboxy-2,5-dihydro-5-oxofuran-2-acetate <=> 2-Oxo-2,3-dihydrofuran-5-acetate + CO2 (R03470, EC 4.1.1.44). Catalysed by 4-carboxymuconolactone decarboxylase: BSY239_1180.
* Geranoyl-CoA <=> 3-(4-Methylpent-3-en-1-yl)pent-2-enedioyl-CoA. ATP + Geranoyl-CoA + HCO3- <=> ADP + Orthophosphate + 3-(4-Methylpent-3-en-1-yl)pent-2-enedioyl-CoA (R03494, EC 6.4.1.5). Catalysed by geranyl-CoA carboxylase alpha subunit: BSY239_2832, BSY239_342; geranyl-CoA carboxylase beta subunit: BSY239_2831, BSY239_339.
* 3-(4-Methylpent-3-en-1-yl)pent-2-enedioyl-CoA <=> 3-Hydroxy-3-(4-methylpent-3-en-1-yl)glutaryl-CoA. 3-Hydroxy-3-(4-methylpent-3-en-1-yl)glutaryl-CoA <=> 3-(4-Methylpent-3-en-1-yl)pent-2-enedioyl-CoA + H2O (R03493, EC 4.2.1.57). Catalysed by isohexenylglutaconyl-CoA hydratase: BSY239_341.
* 3-Hydroxy-3-(4-methylpent-3-en-1-yl)glutaryl-CoA <=> 7-Methyl-3-oxo-6-octenoyl-CoA. 3-Hydroxy-3-(4-methylpent-3-en-1-yl)glutaryl-CoA <=> 7-Methyl-3-oxo-6-octenoyl-CoA + Acetate (R08090, EC 4.1.3.4). Catalysed by hydroxymethylglutaryl-CoA lyase: BSY239_2726, BSY239_3377, BSY239_3614, BSY239_3803.
* 7-Methyl-3-oxo-6-octenoyl-CoA <=> 5-Methylhex-4-enoyl-CoA + Acetyl-CoA. 7-Methyl-3-oxo-6-octenoyl-CoA + CoA <=> 5-Methylhex-4-enoyl-CoA + Acetyl-CoA (R08091, EC 2.3.1.16). Catalysed by acetyl-CoA acyltransferase: BSY239_2778, BSY239_314.
* (2E)-5-Methylhexa-2,4-dienoyl-CoA <=> 3-Hydroxy-5-methylhex-4-enoyl-CoA. (2E)-5-Methylhexa-2,4-dienoyl-CoA + H2O <=> 3-Hydroxy-5-methylhex-4-enoyl-CoA (R08093, EC 4.2.1.17). Catalysed by enoyl-CoA hydratase: BSY239_3515; 3-hydroxyacyl-CoA dehydrogenase / enoyl-CoA hydratase / 3-hydroxybutyryl-CoA epimerase: BSY239_1883, BSY239_2830.
* 3-Hydroxy-5-methylhex-4-enoyl-CoA <=> 5-Methyl-3-oxo-4-hexenoyl-CoA. 3-Hydroxy-5-methylhex-4-enoyl-CoA + NAD+ <=> 5-Methyl-3-oxo-4-hexenoyl-CoA + NADH + H+ (R08094, EC 1.1.1.35). Catalysed by 3-hydroxyacyl-CoA dehydrogenase / enoyl-CoA hydratase / 3-hydroxybutyryl-CoA epimerase: BSY239_1883, BSY239_2830.
* 5-Methyl-3-oxo-4-hexenoyl-CoA <=> 3-Methylcrotonyl-CoA. 5-Methyl-3-oxo-4-hexenoyl-CoA + CoA <=> 3-Methylcrotonyl-CoA + Acetyl-CoA (R08095, EC 2.3.1.16). Catalysed by acetyl-CoA acyltransferase: BSY239_2778, BSY239_314.
* Chloranil <=> Tetrachlorohydroquinone. Tetrachlorohydroquinone + NAD+ <=> Chloranil + NADH + H+ (R11585, EC 1.1.1.404). Catalysed by tetrachlorobenzoquinone reductase: BSY239_2702, BSY239_3348.
* 2-Chloromaleylacetate <=> 2-Maleylacetate. 2-Chloromaleylacetate + NADH <=> 2-Maleylacetate + NAD+ + Cl- (R05355, EC 1.3.1.32). Catalysed by maleylacetate reductase: tfdF.
* O-Phospho-L-serine <=> 3-Phosphonooxypyruvate. O-Phospho-L-serine + 2-Oxoglutarate <=> 3-Phosphonooxypyruvate + L-Glutamate (R04173, EC 2.6.1.52). Catalysed by phosphoserine aminotransferase: serC (BSY239_1121).
* 2,3,4,5-Tetrahydrodipicolinate <=> (2S,4S)-4-Hydroxy-2,3,4,5-tetrahydrodipicolinate. 2,3,4,5-Tetrahydrodipicolinate + NAD+ + H2O <=> (2S,4S)-4-Hydroxy-2,3,4,5-tetrahydrodipicolinate + NADH + H+ (R04198, EC 1.17.1.8). Catalysed by 4-hydroxy-tetrahydrodipicolinate reductase: dapB (BSY239_4021).
* 2,3,4,5-Tetrahydrodipicolinate <=> (2S,4S)-4-Hydroxy-2,3,4,5-tetrahydrodipicolinate. 2,3,4,5-Tetrahydrodipicolinate + NADP+ + H2O <=> (2S,4S)-4-Hydroxy-2,3,4,5-tetrahydrodipicolinate + NADPH + H+ (R04199, EC 1.17.1.8). Catalysed by 4-hydroxy-tetrahydrodipicolinate reductase: dapB.
* Protoanemonin <=> cis-Acetylacrylate. Protoanemonin + H2O <=> cis-Acetylacrylate (R05510, EC 3.1.1.45). Catalysed by carboxymethylenebutenolidase: BSY239_2371, BSY239_3325, BSY239_4305, BSY239_887, BSY239_973.
* 2-Hydroxy-2-hydropyrone-4,6-dicarboxylate <=> 2-Pyrone-4,6-dicarboxylate. 2-Hydroxy-2-hydropyrone-4,6-dicarboxylate + NAD+ <=> 2-Pyrone-4,6-dicarboxylate + NADH + H+ (R04278, EC 1.1.1.312). Catalysed by 2-hydroxy-4-carboxymuconate semialdehyde hemiacetal dehydrogenase: BSY239_2221.
* 2-Pyrone-4,6-dicarboxylate <=> (1E)-4-Oxobut-1-ene-1,2,4-tricarboxylate. 2-Pyrone-4,6-dicarboxylate + H2O <=> (1E)-4-Oxobut-1-ene-1,2,4-tricarboxylate (R04277, EC 3.1.1.57). Catalysed by 2-pyrone-4,6-dicarboxylate lactonase: BSY239_2224.
* 2-Hydroxy-2-hydropyrone-4,6-dicarboxylate <=> 2-Pyrone-4,6-dicarboxylate. 2-Hydroxy-2-hydropyrone-4,6-dicarboxylate + NADP+ <=> 2-Pyrone-4,6-dicarboxylate + NADPH + H+ (R04279, EC 1.1.1.312). Catalysed by 2-hydroxy-4-carboxymuconate semialdehyde hemiacetal dehydrogenase: BSY239_2221.
* 2-Bromomaleylacetate <=> 2-Maleylacetate. 2-Bromomaleylacetate + NADH + H+ <=> 2-Maleylacetate + NAD+ + Bromide (R07781, EC 1.3.1.32). Catalysed by maleylacetate reductase: tfdF.
* 2,3,4,5-Tetrahydrodipicolinate <=> N-Succinyl-2-L-amino-6-oxoheptanedioate. Succinyl-CoA + 2,3,4,5-Tetrahydrodipicolinate + H2O <=> CoA + N-Succinyl-2-L-amino-6-oxoheptanedioate (R04365, EC 2.3.1.117). Catalysed by 2,3,4,5-tetrahydropyridine-2,6-dicarboxylate N-succinyltransferase: dapD (BSY239_1786).
* N-Succinyl-LL-2,6-diaminoheptanedioate <=> N-Succinyl-2-L-amino-6-oxoheptanedioate. N-Succinyl-LL-2,6-diaminoheptanedioate + 2-Oxoglutarate <=> N-Succinyl-2-L-amino-6-oxoheptanedioate + L-Glutamate (R04475, EC 2.6.1.17). Catalysed by acetylornithine/N-succinyldiaminopimelate aminotransferase: argD (BSY239_2438); N-succinyldiaminopimelate aminotransferase: dapC (BSY239_1785).
* 4-Carboxy-4-hydroxy-2-oxoadipate <=> (1E,3E)-4-Hydroxybuta-1,3-diene-1,2,4-tricarboxylate. 4-Carboxy-4-hydroxy-2-oxoadipate <=> (1E)-4-Oxobut-1-ene-1,2,4-tricarboxylate + H2O (R04478, EC 4.2.1.83). Catalysed by 4-oxalmesaconate hydratase: ligJ (BSY239_2226).
* cis-4-Carboxymethylenebut-2-en-4-olide <=> 2-Maleylacetate. cis-4-Carboxymethylenebut-2-en-4-olide + H2O <=> 2-Maleylacetate (R03893, EC 3.1.1.45). Catalysed by carboxymethylenebutenolidase: BSY239_2371, BSY239_3325, BSY239_4305, BSY239_887, BSY239_973.
* Ethanol <=> Acetaldehyde. Ethanol + 2 Ferricytochrome c <=> 2 Ferrocytochrome c + Acetaldehyde + 2 H+ (R05198, EC 1.1.2.8). Catalysed by alcohol dehydrogenase (cytochrome c): BSY239_1076.
* 1,2-Dichloroethane <=> 2-Chloroethanol. 1,2-Dichloroethane + H2O <=> 2-Chloroethanol + Hydrochloric acid (R05284, EC 3.8.1.5). Catalysed by haloalkane dehalogenase: dhlA (BSY239_1724).
* 2-Chloroethanol <=> Chloroacetaldehyde. 2-Chloroethanol + 2 Ferricytochrome c <=> Chloroacetaldehyde + 2 Ferrocytochrome c + 2 H+ (R05285, EC 1.1.2.8). Catalysed by alcohol dehydrogenase (cytochrome c): BSY239_1076.
* Chloroacetaldehyde <=> Chloroacetic acid. Chloroacetaldehyde + NAD+ + H2O <=> Chloroacetic acid + NADH + H+ (R05286, EC 1.2.1.3). Catalysed by aldehyde dehydrogenase (NAD+): BSY239_3360.
* Chloroacetic acid <=> Glycolate. Chloroacetic acid + H2O <=> Glycolate + Hydrochloric acid (R05287, EC 3.8.1.2, 3.8.1.3). Catalysed by 2-haloacid dehalogenase: dehII (BSY239_2990), dehII (BSY239_3805); haloacetate dehalogenase: BSY239_3731.
* trans-1,3-Dichloropropene <=> trans-3-Chloro-2-propene-1-ol. trans-1,3-Dichloropropene + H2O <=> trans-3-Chloro-2-propene-1-ol + Hydrochloric acid (R05367, EC 3.8.1.5). Catalysed by haloalkane dehalogenase: dhlA.
* trans-3-Chloro-2-propene-1-ol <=> trans-3-Chloroallyl aldehyde. trans-3-Chloro-2-propene-1-ol + NAD+ <=> trans-3-Chloroallyl aldehyde + NADH + H+ (R05233, EC 1.1.1.1). Catalysed by S-(hydroxymethyl)glutathione dehydrogenase / alcohol dehydrogenase: BSY239_2541; alcohol dehydrogenase, propanol-preferring: BSY239_2580.
* trans-3-Chloroallyl aldehyde <=> trans-3-Chloroacrylic acid. trans-3-Chloroallyl aldehyde + H2O <=> trans-3-Chloroacrylic acid + 2 H+ (R05237, EC 1.2.1.3). Catalysed by aldehyde dehydrogenase (NAD+): BSY239_3360.
* cis-1,3-Dichloropropene <=> cis-3-Chloro-2-propene-1-ol. cis-1,3-Dichloropropene + H2O <=> cis-3-Chloro-2-propene-1-ol + Hydrochloric acid (R05368, EC 3.8.1.5). Catalysed by haloalkane dehalogenase: dhlA.
* cis-3-Chloro-2-propene-1-ol <=> cis-3-Chloroallyl aldehyde. cis-3-Chloro-2-propene-1-ol + NAD+ <=> cis-3-Chloroallyl aldehyde + NADH + H+ (R05234, EC 1.1.1.1). Catalysed by S-(hydroxymethyl)glutathione dehydrogenase / alcohol dehydrogenase: BSY239_2541; alcohol dehydrogenase, propanol-preferring: BSY239_2580.
* cis-3-Chloroallyl aldehyde <=> cis-3-Chloroacrylic acid. cis-3-Chloroallyl aldehyde + H2O <=> cis-3-Chloroacrylic acid + 2 H+ (R05238, EC 1.2.1.3). Catalysed by aldehyde dehydrogenase (NAD+): BSY239_3360.
* 4-Hydroxyphthalate <=> 3-Hydroxybenzoate. 4-Hydroxyphthalate <=> 3-Hydroxybenzoate + CO2 (R05375, EC 4.1.1.55). Catalysed by 4,5-dihydroxyphthalate decarboxylase: BSY239_3463.
* 1,3,4,6-Tetrachloro-1,4-cyclohexadiene <=> 2,4,5-Trichloro-2,5-cyclohexadiene-1-ol. 1,3,4,6-Tetrachloro-1,4-cyclohexadiene + H2O <=> 2,4,5-Trichloro-2,5-cyclohexadiene-1-ol + Hydrochloric acid (R05369, EC 3.8.1.5). Catalysed by haloalkane dehalogenase: dhlA.
* 2,4,5-Trichloro-2,5-cyclohexadiene-1-ol <=> 2,5-Dichloro-2,5-cyclohexadiene-1,4-diol. 2,4,5-Trichloro-2,5-cyclohexadiene-1-ol + H2O <=> 2,5-Dichloro-2,5-cyclohexadiene-1,4-diol + Hydrochloric acid (R05370, EC 3.8.1.5). Catalysed by haloalkane dehalogenase: dhlA.
* Benzoylacetyl-CoA <=> Benzoyl-CoA. Benzoylacetyl-CoA + CoA <=> Benzoyl-CoA + Acetyl-CoA (R05506, EC 2.3.1.16). Catalysed by acetyl-CoA acyltransferase: BSY239_2778, BSY239_314.
* 3-(3-Hydroxyphenyl)propanoic acid <=> 3-(2,3-Dihydroxyphenyl)propanoate. 3-(3-Hydroxyphenyl)propanoic acid + Oxygen + NADH + H+ <=> 3-(2,3-Dihydroxyphenyl)propanoate + H2O + NAD+ (R06786, EC 1.14.13.127). Catalysed by 3-(3-hydroxy-phenyl)propionate hydroxylase: BSY239_1873, BSY239_500.
* Phenylpropanoate <=> cis-3-(Carboxy-ethyl)-3,5-cyclo-hexadiene-1,2-diol. Phenylpropanoate + Oxygen + NADH + H+ <=> cis-3-(Carboxy-ethyl)-3,5-cyclo-hexadiene-1,2-diol + NAD+ (R06782, EC 1.14.12.19). Catalysed by 3-phenylpropionate/trans-cinnamate dioxygenase ferredoxin reductase component: thcD.
* cis-2-Chloro-4-carboxymethylenebut-2-en-1,4-olide <=> 2-Chloromaleylacetate. cis-2-Chloro-4-carboxymethylenebut-2-en-1,4-olide + H2O <=> 2-Chloromaleylacetate (R05511, EC 3.1.1.45). Catalysed by carboxymethylenebutenolidase: BSY239_2371, BSY239_3325, BSY239_4305, BSY239_887, BSY239_973.
* trans-4-Carboxymethylenebut-2-en-4-olide <=> 2-Maleylacetate. trans-4-Carboxymethylenebut-2-en-4-olide + H2O <=> 2-Maleylacetate (R06838, EC 3.1.1.45). Catalysed by carboxymethylenebutenolidase: BSY239_2371, BSY239_3325, BSY239_4305, BSY239_887, BSY239_973.
* 1-Carboxybiuret <=> Urea-1,3-dicarboxylate. 1-Carboxybiuret + H2O <=> Urea-1,3-dicarboxylate + Ammonia (R12333, EC 3.5.1.131). Catalysed by 1-carboxybiuret hydrolase: BSY239_3270.
* Urea-1-carboxylate <=> CO2. Urea-1-carboxylate + H2O <=> 2 CO2 + 2 Ammonia (R00005, EC 3.5.1.54). Catalysed by allophanate hydrolase: atzF (BSY239_964).
* Biuret <=> Urea-1-carboxylate. Biuret + H2O <=> Urea-1-carboxylate + Ammonia (R05563, EC 3.5.1.84). Catalysed by biuret amidohydrolase: BSY239_2634, BSY239_3273, BSY239_3275.
* Ferulate <=> Feruloyl-CoA. Ferulate + CoA + ATP <=> Feruloyl-CoA + Products of ATP breakdown (R05744, EC 6.2.1.34). Catalysed by trans-feruloyl-CoA synthase: BSY239_2239.
* (4S,7R)-4-Isopropenyl-7-methyl-2-oxo-oxepanone <=> (3S)-6-Hydroxy-3-isopropenyl-heptanoate. (4S,7R)-4-Isopropenyl-7-methyl-2-oxo-oxepanone + H2O <=> (3S)-6-Hydroxy-3-isopropenyl-heptanoate (R06392, EC 3.1.1.83). Catalysed by epsilon-lactone hydrolase: BSY239_2151.
* 2,5-Dichloro-carboxymethylenebut-2-en-4-olide <=> 2,5-Dichloro-4-oxohex-2-enedioate. 2,5-Dichloro-carboxymethylenebut-2-en-4-olide + H2O <=> 2,5-Dichloro-4-oxohex-2-enedioate (R06835, EC 3.1.1.45). Catalysed by carboxymethylenebutenolidase: BSY239_2371, BSY239_3325, BSY239_4305, BSY239_887, BSY239_973.
* 2,5-Dichloro-4-oxohex-2-enedioate <=> 2-Chloro-3-oxoadipate. 2,5-Dichloro-4-oxohex-2-enedioate + 2 NADH + 2 H+ <=> 2-Chloro-3-oxoadipate + Hydrochloric acid + 2 NAD+ (R06848, EC 1.3.1.32). Catalysed by maleylacetate reductase: tfdF.
* 1-Hydroxymethylnaphthalene <=> 1-Naphthaldehyde. 1-Hydroxymethylnaphthalene + NAD+ <=> 1-Naphthaldehyde + NADH + H+ (R06917, EC 1.1.1.1). Catalysed by S-(hydroxymethyl)glutathione dehydrogenase / alcohol dehydrogenase: BSY239_2541; alcohol dehydrogenase, propanol-preferring: BSY239_2580.
* (2-Naphthyl)methanol <=> 2-Naphthaldehyde. (2-Naphthyl)methanol + NAD+ <=> 2-Naphthaldehyde + NADH + H+ (R06927, EC 1.1.1.1). Catalysed by S-(hydroxymethyl)glutathione dehydrogenase / alcohol dehydrogenase: BSY239_2541; alcohol dehydrogenase, propanol-preferring: BSY239_2580.
* 2-Phenylacetamide <=> Phenylacetic acid. 2-Phenylacetamide + H2O <=> Phenylacetic acid + Ammonia (R02540, EC 3.5.1.4). Catalysed by amidase: BSY239_2108, BSY239_3601.
* beta-1,2,3,4,5,6-Hexachlorocyclohexane <=> beta-2,3,4,5,6-Pentachlorocyclohexanol. beta-1,2,3,4,5,6-Hexachlorocyclohexane + H2O <=> beta-2,3,4,5,6-Pentachlorocyclohexanol + Hydrochloric acid (R07669, EC 3.8.1.5). Catalysed by haloalkane dehalogenase: dhlA.
* beta-2,3,4,5,6-Pentachlorocyclohexanol <=> beta-2,3,5,6-Tetrachloro-1,4-cyclohexanediol. beta-2,3,4,5,6-Pentachlorocyclohexanol + H2O <=> beta-2,3,5,6-Tetrachloro-1,4-cyclohexanediol + Hydrochloric acid (R07670, EC 3.8.1.5). Catalysed by haloalkane dehalogenase: dhlA.
* Benzamide <=> Benzoate. Benzamide + H2O <=> Benzoate + Ammonia (R05590, EC 3.5.1.4). Catalysed by amidase: BSY239_2108, BSY239_3601.
* Links (R)-(+)-Citronellal and Citronellate. (R)-(+)-Citronellal + NAD+ + H2O <=> Citronellate + NADH + H+ (R08087, EC 1.2.1.-). Catalysed by citronellol/citronellal dehydrogenase: BSY239_2716.
* Links (S)-(-)-Citronellal and Citronellate. (S)-(-)-Citronellal + NAD+ + H2O <=> Citronellate + NADH + H+ (R08096, EC 1.2.1.-). Catalysed by citronellol/citronellal dehydrogenase: BSY239_2716.
* 5-Fluoromuconolactone <=> 2-Maleylacetate. 5-Fluoromuconolactone + H2O <=> 2-Maleylacetate + Hydrofluoric acid (R08120, EC 3.1.1.45). Catalysed by carboxymethylenebutenolidase: BSY239_2371, BSY239_3325, BSY239_4305, BSY239_887, BSY239_973.
* 4-Fluoromuconolactone <=> 2-Maleylacetate. 4-Fluoromuconolactone + H2O <=> 2-Maleylacetate + Hydrofluoric acid (R08121, EC 3.1.1.45). Catalysed by carboxymethylenebutenolidase: BSY239_2371, BSY239_3325, BSY239_4305, BSY239_887, BSY239_973.
* L-Fucose <=> L-Fucono-1,5-lactone. L-Fucose + NAD+ <=> L-Fucono-1,5-lactone + NADH + H+ (R08926, EC 1.1.1.122). Catalysed by D-threo-aldose 1-dehydrogenase: BSY239_4232.
* 2,3,5-Trichlorodienelactone <=> 2,3,5-Trichloromaleylacetate. 2,3,5-Trichlorodienelactone + H2O <=> 2,3,5-Trichloromaleylacetate (R09136, EC 3.1.1.45). Catalysed by carboxymethylenebutenolidase: BSY239_2371, BSY239_3325, BSY239_4305, BSY239_887, BSY239_973.
* 2,3,5-Trichloromaleylacetate <=> 2,4-Dichloro-3-oxoadipate. 2,3,5-Trichloromaleylacetate + 2 NADH + 2 H+ <=> 2,4-Dichloro-3-oxoadipate + 2 NAD+ + Hydrochloric acid (R09137, EC 1.3.1.32). Catalysed by maleylacetate reductase: tfdF.
* 2,3,5-Trichloromaleylacetate <=> 2,4-Dichloro-3-oxoadipate. 2,3,5-Trichloromaleylacetate + 2 NADPH + 2 H+ <=> 2,4-Dichloro-3-oxoadipate + 2 NADP+ + Hydrochloric acid (R09138, EC 1.3.1.32). Catalysed by maleylacetate reductase: tfdF.
* 3-Chloro-2-methyldienelactone <=> 3-Chloro-2-methylmaleylacetate. 3-Chloro-2-methyldienelactone + H2O <=> 3-Chloro-2-methylmaleylacetate (R09220, EC 3.1.1.45). Catalysed by carboxymethylenebutenolidase: BSY239_2371, BSY239_3325, BSY239_4305, BSY239_887, BSY239_973.
* 2-Chloro-5-methyl-cis-dienelactone <=> 2-Chloro-5-methylmaleylacetate. 2-Chloro-5-methyl-cis-dienelactone + H2O <=> 2-Chloro-5-methylmaleylacetate (R09222, EC 3.1.1.45). Catalysed by carboxymethylenebutenolidase: BSY239_2371, BSY239_3325, BSY239_4305, BSY239_887, BSY239_973.
* 2-Chloro-5-methylmaleylacetate <=> 5-Methylmaleylacetate. 2-Chloro-5-methylmaleylacetate + NADH + H+ <=> 5-Methylmaleylacetate + NAD+ + Hydrochloric acid (R09223, EC 1.3.1.32). Catalysed by maleylacetate reductase: tfdF.
* 5-Methylmaleylacetate <=> 2-Methyl-3-oxoadipate. 5-Methylmaleylacetate + NADH + H+ <=> 2-Methyl-3-oxoadipate + NAD+ (R09224, EC 1.3.1.32). Catalysed by maleylacetate reductase: tfdF.
* 3-O-Methylgallate <=> 2-Pyrone-4,6-dicarboxylate. 3-O-Methylgallate + Oxygen <=> 2-Pyrone-4,6-dicarboxylate + Methanol (R04280, EC 1.13.11.8). Catalysed by protocatechuate 4,5-dioxygenase, alpha chain: ligA; protocatechuate 4,5-dioxygenase, beta chain: BSY239_1242, BSY239_2222.
* Gallate <=> (1E)-4-Oxobut-1-ene-1,2,4-tricarboxylate. Gallate + Oxygen <=> (1E)-4-Oxobut-1-ene-1,2,4-tricarboxylate (R09565, EC 1.13.11.8). Catalysed by protocatechuate 4,5-dioxygenase, alpha chain: ligA; protocatechuate 4,5-dioxygenase, beta chain: BSY239_1242, BSY239_2222.
* 3-O-Methylgallate <=> 4-Carboxy-2-hydroxy-6-methoxy-6-oxohexa-2,4-dienoate. 3-O-Methylgallate + Oxygen <=> 4-Carboxy-2-hydroxy-6-methoxy-6-oxohexa-2,4-dienoate (R09272, EC 1.13.11.8). Catalysed by protocatechuate 4,5-dioxygenase, alpha chain: ligA; protocatechuate 4,5-dioxygenase, beta chain: BSY239_1242, BSY239_2222.
* 3,4-Didehydroadipyl-CoA semialdehyde <=> 3,4-Didehydroadipyl-CoA. 3,4-Didehydroadipyl-CoA semialdehyde + NADP+ + H2O <=> 3,4-Didehydroadipyl-CoA + NADPH + H+ (R09554, EC 1.2.1.77). Catalysed by 3,4-dehydroadipyl-CoA semialdehyde dehydrogenase: boxD (BSY239_632).
* Links beta-Citronellol and (R)-(+)-Citronellal. beta-Citronellol + NAD+ <=> (R)-(+)-Citronellal + NADH + H+ (R10125, EC 1.1.1.-). Catalysed by citronellol/citronellal dehydrogenase: BSY239_2716.
* Links (-)-Citronellol and (S)-(-)-Citronellal. (-)-Citronellol + NAD+ <=> (S)-(-)-Citronellal + NADH + H+ (R10126, EC 1.1.1.-). Catalysed by citronellol/citronellal dehydrogenase: BSY239_2716.
* Oxamate <=> Ammonia + Oxalate. Oxamate + H2O <=> Oxalate + Ammonia (R11617, EC 3.5.1.126). Catalysed by oxamate amidohydrolase: BSY239_3814.
* 3,24-Dioxocholest-4-en-26-oyl-CoA <=> 3-Oxochol-4-en-24-oyl-CoA. 3,24-Dioxocholest-4-en-26-oyl-CoA + CoA <=> 3-Oxochol-4-en-24-oyl-CoA + Propanoyl-CoA (R13467, EC 2.3.1.16). Catalysed by acetyl-CoA acyltransferase: BSY239_2778, BSY239_314.
* 3,22-Dioxochol-4-en-24-oyl-CoA <=> 3-Oxopregnene-20-carboxyl-CoA. 3,22-Dioxochol-4-en-24-oyl-CoA + CoA <=> 3-Oxopregnene-20-carboxyl-CoA + Acetyl-CoA (R13471, EC 2.3.1.16). Catalysed by acetyl-CoA acyltransferase: BSY239_2778, BSY239_314.
* (2E)-3-[(3aS,4S,5R,7aS)-5-Hydroxy-7a-methyl-1-oxooctahydro-1H-inden-4-yl]prop-2-enoyl-CoA <=> 3-[(3aS,4S,5R,7aS)-5-Hydroxy-7a-methyl-1-oxooctahydro-1H-inden-4-yl]-3-hydroxypropanoyl-CoA. (2E)-3-[(3aS,4S,5R,7aS)-5-Hydroxy-7a-methyl-1-oxooctahydro-1H-inden-4-yl]prop-2-enoyl-CoA + H2O <=> 3-[(3aS,4S,5R,7aS)-5-Hydroxy-7a-methyl-1-oxooctahydro-1H-inden-4-yl]-3-hydroxypropanoyl-CoA (R13477, EC 4.2.1.-). Catalysed by enoyl-CoA hydratase: BSY239_471.
* 3-[(3aS,4S,5R,7aS)-5-Hydroxy-7a-methyl-1-oxooctahydro-1H-inden-4-yl]-3-oxopropanoyl-CoA <=> (3aS,4S,5R,7aS)-5-Hydroxy-7a-methyl-1-oxooctahydro-1H-indene-4-carboxyl-CoA + Acetyl-CoA. 3-[(3aS,4S,5R,7aS)-5-Hydroxy-7a-methyl-1-oxooctahydro-1H-inden-4-yl]-3-oxopropanoyl-CoA + CoA <=> (3aS,4S,5R,7aS)-5-Hydroxy-7a-methyl-1-oxooctahydro-1H-indene-4-carboxyl-CoA + Acetyl-CoA (R13479, EC 2.3.1.16). Catalysed by acetyl-CoA acyltransferase: BSY239_2778, BSY239_314.
* 9-Carboxy-6-methyl-3,7-dioxononanoyl-CoA <=> 7-Carboxy-4-methyl-5-oxoheptanoyl-CoA. 9-Carboxy-6-methyl-3,7-dioxononanoyl-CoA + CoA <=> 7-Carboxy-4-methyl-5-oxoheptanoyl-CoA + Acetyl-CoA (R13483, EC 2.3.1.16). Catalysed by acetyl-CoA acyltransferase: BSY239_2778, BSY239_314.
* Guanidine <=> Carboxyguanidine. ATP + Guanidine + HCO3- <=> ADP + Orthophosphate + Carboxyguanidine (R13626, EC 6.3.4.26). Catalysed by urea/guanidine carboxylase: uca (BSY239_965).

[Other genes on the map]
* BSY239_2769: coA-transferase III family protein [K01796; EC 5.1.99.4]
* BSY239_1019: rbsD / FucU transport family protein [K02431; EC 5.1.3.29]
* thcC (BSY239_1472): ferredoxin, 2Fe-2S [K04755]
* fdx (BSY239_1988): ferredoxin, 2Fe-2S [K04755]
* thcC (BSY239_2682): ferredoxin, 2Fe-2S [K04755]

The pathway described above: Microbial metabolism in diverse environments - Hydrogenophaga sp. RAC07
KEGG pathway hyr01120

[Modules complete in this genome]
* Pentose phosphate pathway, non-oxidative phase, fructose-6P => ribose-5P (M00007)
* Entner-Doudoroff pathway, glucose-6P => glyceraldehyde-3P + pyruvate (M00008)
* Homoprotocatechuate degradation, homoprotocatechuate => 2-oxohept-3-enedioate (M00533)
* Assimilatory nitrate reduction, nitrate => ammonia (M00531)
* Sulfur oxidation, SOX system, thiosulfate => sulfate (M00595)
* CAM (Crassulacean acid metabolism), dark (M00168)
* Phthalate degradation, phthalate => protocatechuate (M00623)
* Reductive pentose phosphate cycle (Calvin cycle) (M00165)
* Sulfide oxidation, sulfide => sulfur (M00985)
